One subsystem of 165186.0 (lanl/friendlyNets), a genome-scale metabolic model of uncultured Ruminococcus sp.: 11 reactions and 22 genes.
The model file names no subsystems; reactions are grouped by the subsystem or pathway that their identifiers have in BiGG, VMH, KEGG or MetaCyc, so a group may be only a fragment of its pathway.

1. 5-Amino-2-oxopentanoate:2-oxoglutarate aminotransferase, EC 2.6.1.9
   L-histidinol-phosphate + 2-Oxoglutarate <=> imidazole acetol-phosphate + L-Glutamate  (cytosol)
   Genes: SCI51707.1 or SCJ07492.1 or SCI14984.1

2. 1-(5-phospho-D-ribosyl)-ATP:diphosphate phospho-alpha-D-ribosyl-transferase, EC 2.4.2.17
   ATP + PRPP => Phosphoribosyl-ATP + PPi + H+  (cytosol)
   Genes: SCI83881.1 or SCI15023.1 or SCI83917.1 or SCI15040.1

3. Phosphoribosyl-ATP pyrophosphohydrolase, EC 3.6.1.31
   H2O + Phosphoribosyl-ATP => PPi + 2 H+ + Phosphoribosyl-AMP  (cytosol)
   Genes: SCI14878.1 or SCI83789.1

4. 1-(5-phospho-D-ribosyl)-AMP 1,6-hydrolase, EC 3.5.4.19
   Phosphoribosyl-AMP + H2O <=> phosphoribosylformiminoaicar-phosphate  (cytosol)
   Genes: SCI14878.1 or SCI83789.1

5. N-(5'-Phospho-D-ribosylformimino)-5-amino-1- (5''-phospho-D-ribosyl)-4-imidazolecarboxamide ketol-isomerase, EC 5.3.1.16
   H+ + phosphoribosylformiminoaicar-phosphate <=> phosphoribulosylformimino-AICAR-phosphate  (cytosol)
   Genes: SCI68116.1 or SCI14923.1

6. Imidazole-glycerol-3-phosphate synthase, EC 2.4.2.-, 4.1.3.-, 4.3.2.10
   L-Glutamine + phosphoribulosylformimino-AICAR-phosphate => D-erythro-imidazol-glycerol-phosphate + AICAR + L-Glutamate + 2 H+  (cytosol)
   Genes: SCJ60094.1 or SCI14901.1 or SCJ60078.1 or SCI14944.1

7. D-erythro-1-(Imidazol-4-yl)glycerol 3-phosphate hydro-lyase, EC 4.2.1.19
   D-erythro-imidazol-glycerol-phosphate => H2O + imidazole acetol-phosphate  (cytosol)
   Genes: SCI14962.1 or SCI83821.1

8. L-Histidinol-phosphate phosphohydrolase, EC 3.1.3.15
   H2O + L-histidinol-phosphate => L-Histidinol + Phosphate  (cytosol)
   Genes: SCI21998.1

9. L-Histidinol:NAD+ oxidoreductase, EC 1.1.1.23
   NAD + L-Histidinol <=> L-Histidinal + NADH + H+  (cytosol)
   Genes: SCI83858.1 or SCI15001.1

10. L-Histidinal:NAD+ oxidoreductase, EC 1.1.1.23
   H2O + NAD + L-Histidinal => L-Histidine + NADH + 2 H+  (cytosol)
   Genes: SCI83858.1 or SCI15001.1

11. Imidazole acetaldehyde:NAD+ oxidoreductase, EC 1.2.1.3
   Imidazole acetaldehyde + H2O + NAD => 4-Imidazoleacetate + NADH + 2 H+  (cytosol)
   Genes: SCJ61342.1 or SCI13157.1

Subsystem: Histidine metabolism